One subsystem of Path2Models BMID000000140875, a genome-scale metabolic model of Aeromonas salmonicida (strain A449): 20 reactions and 22 genes.
The model assigns no subsystems; reactions are grouped by the KEGG pathway of their KEGG reaction, so a group may be only a fragment of its pathway. Arrows are two-way because the pipeline did not curate directions.

reaction | equation | compartment | EC | gene rule | PMID
D-fructose-1,6-bisphosphate D-glyceraldehyde-3-phosphate-lyase (glycerone-phosphate-forming) | D-fructofuranose 1,6-bisphosphate(4-) ⇌ D-glyceraldehyde 3-phosphate + glycerone phosphate | intracellular | 4.1.2.13 | ASA_3504 | -
D-glyceraldehyde-3-phosphate:NAD+ oxidoreductase (phosphorylating) | H(+) + NADH(2-) + 3-phosphonato-D-glyceroyl phosphate(4-) ⇌ D-glyceraldehyde 3-phosphate + NAD(+) + phosphate | intracellular | 1.2.1.12, 1.2.1.13, 1.2.1.59 | ASA_0759 or ASA_0946 | -
D-glyceraldehyde-3-phosphate aldose-ketose-isomerase | glycerone phosphate ⇌ D-glyceraldehyde 3-phosphate | intracellular | 5.3.1.1 | ASA_1004 or ASA_2232 | -
Sedoheptulose-7-phosphate:D-glyceraldehyde-3-phosphate glycolaldehyde transferase | sedoheptulose 7-phosphate(2-) + D-glyceraldehyde 3-phosphate ⇌ D-xylulose 5-phosphate(2-) + D-ribose 5-phosphate | intracellular | 2.2.1.1 | ASA_1202 | -
D-ribose-5-phosphate aldose-ketose-isomerase | D-ribulose 5-phosphate(2-) ⇌ D-ribose 5-phosphate | intracellular | 5.3.1.20, 5.3.1.6 | ASA_1642 | -
D-Ribulose-5-phosphate 3-epimerase | D-xylulose 5-phosphate(2-) ⇌ D-ribulose 5-phosphate(2-) | intracellular | 5.1.3.1 | ASA_1129 | -
ATP:D-ribulose-5-phosphate 1-phosphotransferase | H(+) + D-ribulose 1,5-bisphosphate(4-) + ADP ⇌ D-ribulose 5-phosphate(2-) + ATP | intracellular | 2.7.1.19 | ASA_3314 | -
D-Fructose 6-phosphate:D-glyceraldehyde-3-phosphate glycolaldehyde transferase | D-xylulose 5-phosphate(2-) + D-erythrose 4-phosphate(2-) ⇌ D-glyceraldehyde 3-phosphate + beta-D-fructofuranose 6-phosphate(2-) | intracellular | 2.2.1.1 | ASA_1202 | -
D-glyceraldehyde-3-phosphate:NADP+ oxidoreductase (phosphorylating) | H(+) + 3-phosphonato-D-glyceroyl phosphate(4-) + NADPH ⇌ NADP(+) + D-glyceraldehyde 3-phosphate + phosphate | intracellular | 1.2.1.13, 1.2.1.59 | ASA_0759 or ASA_0946 | -
(S)-Malate:NADP+ oxidoreductase(oxaloacetate-decarboxylating) | CO(2) + pyruvate + NADPH ⇌ NADP(+) + (S)-malate | intracellular | 1.1.1.38, 1.1.1.39, 1.1.1.40, 4.1.1.3 | ASA_0131 | -
(S)-malate:NAD+ oxidoreductase | H(+) + NADH(2-) + oxaloacetate ⇌ NAD(+) + (S)-malate | intracellular | 1.1.1.299, 1.1.1.37, 1.1.1.38 | ASA_0659 | -
(S)-malate:NAD+ oxidoreductase (decarboxylating) | NAD(+) + (S)-malate ⇌ NADH(2-) + CO(2) + pyruvate | intracellular | 1.1.1.38, 1.1.1.39, 1.1.1.40, 4.1.1.3 | ASA_1233 or ASA_1264 or ASA_0131 | -
ATP:oxaloacetate carboxy-lyase (transphosphorylating;phosphoenolpyruvate-forming) | CO(2) + ADP + phosphoenolpyruvate ⇌ ATP + oxaloacetate | intracellular | 4.1.1.49 | ASA_3771 or ASA_0576 | -
L-Aspartate:2-oxoglutarate aminotransferase | oxaloacetate + L-glutamate ⇌ 2-oxoglutarate + L-aspartate(1-) | intracellular | 2.6.1.1 | ASA_1546 or ASA_1684 | -
L-Alanine:2-oxoglutarate aminotransferase | pyruvate + L-glutamate ⇌ 2-oxoglutarate + L-alanine zwitterion | intracellular | 2.6.1.2 | ASA_1684 or ASA_4150 or ASA_1546 | -
phosphate:oxaloacetate carboxy-lyase (adding phosphate;phosphoenolpyruvate-forming) | H(+) + oxaloacetate + phosphate ⇌ CO(2) + H2O + phosphoenolpyruvate | intracellular | 4.1.1.31 | ASA_0576 or ASA_3771 | -
(S)-malate:NADP+ oxidoreductase | H(+) + oxaloacetate + NADPH ⇌ NADP(+) + (S)-malate | intracellular | 1.1.1.299, 1.1.1.82 | ASA_0659 | -
D-Fructose-1,6-bisphosphate 1-phosphohydrolase | H2O + D-fructofuranose 1,6-bisphosphate(4-) ⇌ beta-D-fructofuranose 6-phosphate(2-) + phosphate | intracellular | 3.1.3.11 | ASA_1880 or ASA_3880 or ASA_2233 | -
Sedoheptulose 1,7-bisphosphate D-glyceraldehyde-3-phosphate-lyase | D-erythrose 4-phosphate(2-) + glycerone phosphate ⇌ sedoheptulose 1,7-bisphosphate(4-) | intracellular | 4.1.2.-, 4.1.2.13 | ASA_3504 | -
ATP:3-phospho-D-glycerate 1-phosphotransferase | 3-phosphonato-D-glyceroyl phosphate(4-) + ADP ⇌ 3-phospho-D-glycerate + ATP | intracellular | 2.7.2.3 | ASA_3505 | -

Genes: ASA_3504, ASA_0759, ASA_0946, ASA_1004, ASA_2232, ASA_1880, ASA_3880, ASA_2233, ASA_3505, ASA_3771, ASA_0576, ASA_0659, ASA_1202, ASA_1642, ASA_1129, ASA_1546, ASA_1684, ASA_4150, ASA_1233, ASA_1264, ASA_0131, ASA_3314

Subsystem: Carbon fixation in photosynthetic organisms